Tryptophan metabolism in Bacillus cereus MC67
Subsystem of AGORA2 Bacillus cereus MC67, a genome-scale metabolic model of Bacillus cereus MC67, version 2.01. It holds 19 reactions and 45 genes.

1. 5-Hydroxyindoleacetaldehyde:Oxygen Oxidoreductase, EC 1.2.3.1
   (5-hydroxyindol-3-yl)acetaldehyde + H2O + O2 => 5-Hydroxyindoleacetate + Hydrogen peroxide + H+  (cytosol)
   Genes: WP_002161222.1
   MetaNetX MNXR95080

2. Acetyl Coenzyme A C-Acetyltransferase, EC 2.3.1.9
   2 Acetyl-CoA <=> Acetoacetyl-CoA + CoA  (cytosol)
   Genes: II3_RS11760 or (II3_RS20265 or II3_RS22580 or WP_002161314.1 or II3_RS13190 or II3_RS18130) or (WP_002160913.1 or II3_RS18130 or WP_002159982.1 or II3_RS22580 or WP_002160646.1 or II3_RS13190 or WP_002159761.1 or II3_RS20265)
   Rhea 21039; KEGG R00238; MetaNetX MNXR95194

3. 2-Aminomuconate Reductase, EC 1.5.1.-
   2-aminomuconate(2-) + H2O + H+ + NADPH => 2-oxoadipate(2-) + NADP+ + Ammonium  (cytosol)
   Genes: WP_002159489.1
   KEGG R01938; MetaNetX MNXR95807

4. anthranilate synthase, EC 4.1.3.27
   chorismate + L-glutamine => anthranilate + L-glutamate + H+ + Pyruvate  (cytosol)
   Genes: 1053219.3.1150_2.peg or 1053219.3.1151_1.peg
   MetaNetX MNXR32743

5. anthranilate phosphoribosyltransferase, EC 2.4.2.18
   anthranilate + 5-Phospho-alpha-D-ribose 1-diphosphate => Diphosphate + N-(5-Phospho-D-ribosyl)anthranilate  (cytosol)
   Genes: 1053219.3.1149_5.peg
   MetaNetX MNXR68365

6. phosphoribosylanthranilate isomerase, EC 5.3.1.24
   N-(5-Phospho-D-ribosyl)anthranilate <=> 1-(2-Carboxyphenylamino)-1-deoxy-D-ribulose 5-phosphate  (cytosol)
   Genes: 1053219.3.1147_6.peg
   MetaNetX MNXR4422

7. indole-3-glycerol-phosphate synthase, EC 4.1.1.48
   1-(2-Carboxyphenylamino)-1-deoxy-D-ribulose 5-phosphate + H+ => C-(3-Indolyl)-glycerol 3-phosphate + CO2 + H2O  (cytosol)
   Genes: 1053219.3.1148_9.peg
   MetaNetX MNXR3091

8. tryptophan synthase (indoleglycerol phosphate), EC 4.2.1.20
   C-(3-Indolyl)-glycerol 3-phosphate + L-serine => Glyceraldehyde 3-phosphate + H2O + L-tryptophan  (cytosol)
   Genes: 1053219.3.1145_10.peg or 1053219.3.1146_11.peg
   MetaNetX MNXR7565

9. (1S,2R)-1-C-(indol-3-yl)glycerol 3-phosphate, EC 4.2.1.20
   C-(3-Indolyl)-glycerol 3-phosphate <=> Glyceraldehyde 3-phosphate + Indole  (cytosol)
   Genes: (II3_RS05465 and II3_RS05460) or II3_RS15910
   MetaNetX MNXR9546

10. tryptophan synthase (indole), EC 4.2.1.122, 4.2.1.20
   Indole + L-serine => H2O + L-tryptophan  (cytosol)
   Genes: (II3_RS05465 and II3_RS05460) or II3_RS15910

11. Tryptophan 2-monooxygenase, EC 1.13.12.3
   O2 + L-tryptophan => CO2 + H2O + Indole-3-acetamide  (cytosol)
   Genes: II3_RS02495 or II3_RS02055
   MetaNetX MNXR7538

12. L-Tryptophan:Oxygen 2, 3-Oxidoreductase (Decyclizing), EC 1.13.11.11, 1.13.11.52
   O2 + L-tryptophan => N-formyl-L-kynurenine  (cytosol)
   Genes: (WP_002110249.1 or II3_RS23920) or (WP_002110249.1 or II3_RS23920)
   KEGG R00678; MetaNetX MNXR104944

13. N-Formyl-L-Kynurenine Amidohydrolase, EC 3.5.1.9
   N-formyl-L-kynurenine + H2O => L-kynurenine + Formate + H+  (cytosol)
   Genes: II3_RS23915
   Rhea 13012; KEGG R01959; MetaNetX MNXR99596

14. anthranilate synthase 2, EC 4.1.3.27
   chorismate + Ammonium => anthranilate + H2O + H+ + Pyruvate  (cytosol)
   Genes: (II3_RS05490 and II3_RS05485) or (WP_002157933.1 or II3_RS00575)
   MetaNetX MNXR81688

15. 5-(2-Formylethyl)-4,6-dihydroxypicolinate: NADP+ Oxidoreductase
   5-(beta-Formylethyl)-4,6-dihydroxypicolinate + H2O + NADP+ <=> 5-(beta-Carboxyethyl)-4,6-dihydroxypicolinate + 2 H+ + NADPH  (cytosol)
   Genes: WP_002157851.1 or II3_RS19245 or WP_002014577.1 or II3_RS00160

16. 5-(2-Formylethyl)-4,6-dihydroxypicolinate: NAD+ Oxidoreductase
   5-(beta-Formylethyl)-4,6-dihydroxypicolinate + H2O + NAD+ <=> 5-(beta-Carboxyethyl)-4,6-dihydroxypicolinate + 2 H+ + NADH  (cytosol)
   Genes: II3_RS19245 or II3_RS00160 or WP_002014577.1 or WP_002157851.1

17. 3-Hydroxy-L-Kynurenine Hydrolase, EC 3.7.1.3
   H2O + 3-hydroxy-L-kynurenine => 3-hydroxyanthranilate + L-alanine  (cytosol)
   Genes: II3_RS23910 or WP_002161538.1
   Rhea 25146; KEGG R02668; MetaNetX MNXR100656

18. Catalase, EC 1.11.1.6
   2 3-hydroxyanthranilate + 4 O2 => Cinnavalininate + 2 Hydrogen peroxide + 4 H+ + 2 superoxide  (cytosol)
   Genes: WP_002158904.1 or WP_002162341.1 or II3_RS22690 or WP_002161334.1 or II3_RS05840 or II3_RS28045 or II3_RS14365
   KEGG R02670

19. Picolinic Acid Decarboxylase, EC 4.1.1.45
   cis,cis-2-amino-3-(3-oxoprop-1-enyl)but-2-enedioate + H+ => 2-aminomuconate 6-semialdehyde(1-) + CO2  (cytosol)
   Genes: WP_002112418.1
   Rhea 16560; KEGG R04323; MetaNetX MNXR102410

Genes: WP_002161222.1, II3_RS11760, II3_RS20265, II3_RS22580, WP_002161314.1, II3_RS13190, II3_RS18130, WP_002160913.1, WP_002159982.1, WP_002160646.1, WP_002159761.1, WP_002159489.1, 1053219.3.1149_5.peg, 1053219.3.1150_2.peg, 1053219.3.1151_1.peg, II3_RS05490, II3_RS05485, WP_002157933.1, II3_RS00575, WP_002157851.1, II3_RS19245, WP_002014577.1, II3_RS00160, II3_RS23915, II3_RS23910, WP_002161538.1, WP_002158904.1, WP_002162341.1, II3_RS22690, WP_002161334.1, II3_RS05840, II3_RS28045, II3_RS14365, 1053219.3.1148_9.peg, II3_RS02495, II3_RS02055, WP_002112418.1, 1053219.3.1147_6.peg, WP_002110249.1, II3_RS23920, 1053219.3.1145_10.peg, 1053219.3.1146_11.peg, II3_RS05465, II3_RS05460, II3_RS15910